Folate Metabolism in an organism or community that the file does not name
Subsystem of SRR9220080.asm1 (Gibbons-Lab/2021_microbiome_course_data), a genome-scale metabolic model of an organism or community that the file does not name. It holds 12 reactions and 11 genes.
The model file names no subsystems; reactions are grouped by the subsystem or pathway that their identifiers have in BiGG, VMH, KEGG or MetaCyc, so a group may be only a fragment of its pathway.

1. Folate reductase (FOLR2), EC 1.5.1.3
   Folate + NADPH + H+ -> 7,8-Dihydrofolate + NADP+  (cytosol)
   Genes: k141_80_49
   Rhea 31103, 31104; KEGG R02236; MetaNetX MNXR97400

2. Formate-tetrahydrofolate ligase (FTHFLi), EC 6.3.4.3
   ATP + Formate + 5,6,7,8-Tetrahydrofolate -> 10-Formyltetrahydrofolate + ADP + Phosphate  (cytosol)
   Genes: k141_16_233 or k141_80_278
   Rhea 20221, 20222; KEGG R00943; MetaNetX MNXR99672

3. Methenyltetrahydrofolate cyclohydrolase (MTHFC), EC 1.5.1.15, 3.5.4.9
   H2O + 5,10-Methenyltetrahydrofolate <-> 10-Formyltetrahydrofolate + H+  (cytosol)
   Genes: k141_16_233 or k141_80_278
   Rhea 23700, 23701; KEGG R01655; MetaNetX MNXR101748

4. Glycine Cleavage System (GLYCL), EC 1.4.4.2, 1.8.1.4, 2.1.2.10
   Glycine + NAD+ + 5,6,7,8-Tetrahydrofolate -> CO2 + 5,10-Methylenetetrahydrofolate + NADH + Ammonium  (cytosol)
   Genes: k141_52_45 or (k141_16_533 and k141_52_45)
   Rhea 27758, 27759; KEGG R01221; MetaNetX MNXR100330

5. Methylenetetrahydrofolate dehydrogenase (NADP) (MTHFD), EC 1.5.1.5
   5,10-Methylenetetrahydrofolate + NADP+ <-> 5,10-Methenyltetrahydrofolate + NADPH  (cytosol)
   Genes: k141_16_233 or k141_80_278
   Rhea 22812, 22813; KEGG R01220; MetaNetX MNXR101749

6. Methenyltetrahydrofolate cyclohydrolase (MTHFC_1), EC 1.5.1.15, 3.5.4.9
   H2O + 5,10-Methenyltetrahydrofolate -> 10-Formyltetrahydrofolate + H+  (cytosol)
   Genes: k141_16_233
   Rhea 23700, 23701; KEGG R01655; MetaNetX MNXR101748

7. Tetrahydrofolate aminomethyltransferase (THFAT), EC 2.1.2.10
   H2O + 5,10-Methenyltetrahydrofolate -> 5-Formyltetrahydrofolate + H+  (cytosol)
   Genes: k141_16_479
   Rhea 34767, 34768; KEGG R02300; MetaNetX MNXR99614

8. 5 formethyltetrahydrofolate cyclo ligase (FTHFCL), EC 6.3.3.2
   5-Formyltetrahydrofolate + ATP -> ADP + 5,10-Methenyltetrahydrofolate + Phosphate  (cytosol)
   Genes: k141_80_157
   Rhea 10488, 10489; KEGG R02301; MetaNetX MNXR99668

9. Methylenetetrahydrofolate dehydrogenase  NAD (MTHFD2i), EC 1.5.1.15
   5,10-Methylenetetrahydrofolate + NAD+ -> 5,10-Methenyltetrahydrofolate + NADH  (cytosol)
   Genes: k141_16_233
   Rhea 22892, 22893; KEGG R01218; MetaNetX MNXR101750

10. 5 10 methylenetetrahydrofolatereductase  NADPH (MTHFR3), EC 1.5.1.20
   2 H+ + 5,10-Methylenetetrahydrofolate + NADPH -> 5-Methyltetrahydrofolate + NADP+  (cytosol)
   Genes: k141_16_329
   Rhea 19817, 19818; KEGG R01224; MetaNetX MNXR101752

11. 2-amino-4-hydroxy-6-hydroxymethyldihydropteridine diphosphokinase (HPPK)
   2 Amino 4 hydroxy 6 hydroxymethyl 7 8 dihydropteridine + ATP -> 2 Amino 4 hydroxy 6 hydroxymethyl 7 8 dihydropteridine diphosphate + AMP + H+  (cytosol)
   Genes: k141_80_25 or k141_80_26 or k141_80_27
   MetaNetX MNXR138523

12. Dihydropteroate synthase (FOLD3), EC 2.5.1.15
   2 Amino 4 hydroxy 6 hydroxymethyl 7 8 dihydropteridine diphosphate + 4-Aminobenzoate -> Dihydropteroate + Diphosphate  (cytosol)
   Genes: k141_80_26
   MetaNetX MNXR143108